46503.2312 (emmamglass/PATHGENN): beta-Alanine metabolism
Organism: Parabacteroides merdae
3 reactions and 4 genes.
The model file names no subsystems; reactions are grouped by the subsystem or pathway that their identifiers have in BiGG, VMH, KEGG or MetaCyc, so a group may be only a fragment of its pathway.
The model names genes by KEGG entries, such as pdi:BDI_0214. These are probably homologs, not this organism's own genes.

- L-Aspartate + H+ -> beta-Alanine + CO2 in the cytosol. L-Aspartate 1-Carboxy-Lyase (Beta-Alanine-Forming) (EC 4.1.1.11, 4.1.1.15), encoded by pdi:BDI_0214 or pdi:BDI_0821.
- beta-Alanine + Pantoate + ATP -> PPi + AMP + 2 H+ + PAN in the cytosol. Pantoate:Beta-Alanine Ligase (Amp-Forming) (EC 6.3.2.1), encoded by pdi:BDI_0213.
- Acrylyl-CoA + FADH2 -> FAD + Propionyl-CoA in the cytosol. Propanoyl-Coa:(Acceptor) 2,3-Oxidoreductase (EC 1.3.99.3), encoded by lbj:LBJ_1648.